Pathway: Biosynthesis of amino acids - Acinetobacter guillouiae
KEGG pathway agu01230
Organism: Acinetobacter guillouiae (Prokaryotes > Bacteria > other Gammaproteobacteria > Acinetobacter)
Derived from the reference map by orthology, which does not show that the pathway is active here.
Class: Pathway map

## Valine/isoleucine biosynthesis, pyruvate => valine / 2-oxobutanoate => isoleucine (module M00019, complete in this genome)
1) Pyruvate => (S)-2-Acetolactate. (S)-2-Acetolactate + CO2 <=> 2 Pyruvate (R00226, EC 2.2.1.6). Catalysed by acetolactate synthase I/II/III large subunit: AS4_29990, AS4_33770, ilvI (AS4_38180); acetolactate synthase I/III small subunit: ilvH (AS4_38170).
2) (S)-2-Acetolactate <=> 3-Hydroxy-3-methyl-2-oxobutanoic acid (R05071, EC 1.1.1.86). Catalysed by ketol-acid reductoisomerase: ilvC (AS4_38160).
3) 3-Hydroxy-3-methyl-2-oxobutanoic acid => (R)-2,3-Dihydroxy-3-methylbutanoate. (R)-2,3-Dihydroxy-3-methylbutanoate + NADP+ <=> 3-Hydroxy-3-methyl-2-oxobutanoic acid + NADPH + H+ (R04440, EC 1.1.1.86). Catalysed by ketol-acid reductoisomerase: ilvC.
Alternative to steps 2-3: (S)-2-Acetolactate => (R)-2,3-Dihydroxy-3-methylbutanoate. (R)-2,3-Dihydroxy-3-methylbutanoate + NADP+ <=> (S)-2-Acetolactate + NADPH + H+ (R04439, EC 1.1.1.86). Catalysed by ketol-acid reductoisomerase: ilvC.
4) (R)-2,3-Dihydroxy-3-methylbutanoate => 3-Methyl-2-oxobutanoic acid. (R)-2,3-Dihydroxy-3-methylbutanoate <=> 3-Methyl-2-oxobutanoic acid + H2O (R04441, EC 4.2.1.9). Catalysed by dihydroxy-acid dehydratase: ilvD (AS4_00300).
5) 3-Methyl-2-oxobutanoic acid <=> L-Valine. L-Valine + 2-Oxoglutarate <=> 3-Methyl-2-oxobutanoic acid + L-Glutamate (R01214, EC 2.6.1.42). Catalysed by branched-chain amino acid aminotransferase: ilvE (AS4_06660).
6) New starting compound: 2-Oxobutanoate => (S)-2-Aceto-2-hydroxybutanoate. Pyruvate + 2-Oxobutanoate <=> (S)-2-Aceto-2-hydroxybutanoate + CO2 (R08648, EC 2.2.1.6). Catalysed by acetolactate synthase I/II/III large subunit: AS4_29990, AS4_33770, ilvI; acetolactate synthase I/III small subunit: ilvH.
7) (S)-2-Aceto-2-hydroxybutanoate <=> (R)-3-Hydroxy-3-methyl-2-oxopentanoate (R05069, EC 1.1.1.86). Catalysed by ketol-acid reductoisomerase: ilvC.
8) (R)-3-Hydroxy-3-methyl-2-oxopentanoate => (R)-2,3-Dihydroxy-3-methylpentanoate. (R)-2,3-Dihydroxy-3-methylpentanoate + NADP+ <=> (R)-3-Hydroxy-3-methyl-2-oxopentanoate + NADPH + H+ (R05068, EC 1.1.1.86). Catalysed by ketol-acid reductoisomerase: ilvC.
9) (R)-2,3-Dihydroxy-3-methylpentanoate => (S)-3-Methyl-2-oxopentanoic acid. (R)-2,3-Dihydroxy-3-methylpentanoate <=> (S)-3-Methyl-2-oxopentanoic acid + H2O (R05070, EC 4.2.1.9). Catalysed by dihydroxy-acid dehydratase: ilvD.
10) (S)-3-Methyl-2-oxopentanoic acid <=> L-Isoleucine. L-Isoleucine + 2-Oxoglutarate <=> (S)-3-Methyl-2-oxopentanoic acid + L-Glutamate (R02199, EC 2.6.1.42). Catalysed by branched-chain amino acid aminotransferase: ilvE.

## Lysine biosynthesis, succinyl-DAP pathway, aspartate => lysine (module M00016, complete in this genome)
1) L-Aspartate => 4-Phospho-L-aspartate. ATP + L-Aspartate <=> ADP + 4-Phospho-L-aspartate (R00480, EC 2.7.2.4). Catalysed by aspartate kinase: lysC (AS4_18030).
2) 4-Phospho-L-aspartate => L-Aspartate 4-semialdehyde. L-Aspartate 4-semialdehyde + Orthophosphate + NADP+ <=> 4-Phospho-L-aspartate + NADPH + H+ (R02291, EC 1.2.1.11). Catalysed by aspartate-semialdehyde dehydrogenase: asd (AS4_04570).
3) L-Aspartate 4-semialdehyde => (2S,4S)-4-Hydroxy-2,3,4,5-tetrahydrodipicolinate. L-Aspartate 4-semialdehyde + Pyruvate <=> (2S,4S)-4-Hydroxy-2,3,4,5-tetrahydrodipicolinate + H2O (R10147, EC 4.3.3.7). Catalysed by 4-hydroxy-tetrahydrodipicolinate synthase: dapA (AS4_00790), dapA2 (AS4_33750).
4) (2S,4S)-4-Hydroxy-2,3,4,5-tetrahydrodipicolinate => 2,3,4,5-Tetrahydrodipicolinate. 2,3,4,5-Tetrahydrodipicolinate + NAD+ + H2O <=> (2S,4S)-4-Hydroxy-2,3,4,5-tetrahydrodipicolinate + NADH + H+ (R04198, EC 1.17.1.8). Catalysed by 4-hydroxy-tetrahydrodipicolinate reductase: dapB (AS4_00530), dapB (AS4_14270). Alternatively: 2,3,4,5-Tetrahydrodipicolinate + NADP+ + H2O <=> (2S,4S)-4-Hydroxy-2,3,4,5-tetrahydrodipicolinate + NADPH + H+ (R04199, EC 1.17.1.8). Catalysed by 4-hydroxy-tetrahydrodipicolinate reductase: dapB.
5) 2,3,4,5-Tetrahydrodipicolinate => N-Succinyl-2-L-amino-6-oxoheptanedioate. Succinyl-CoA + 2,3,4,5-Tetrahydrodipicolinate + H2O <=> CoA + N-Succinyl-2-L-amino-6-oxoheptanedioate (R04365, EC 2.3.1.117). Catalysed by 2,3,4,5-tetrahydropyridine-2,6-dicarboxylate N-succinyltransferase: dapD (AS4_31600).
6) N-Succinyl-2-L-amino-6-oxoheptanedioate => N-Succinyl-LL-2,6-diaminoheptanedioate. N-Succinyl-LL-2,6-diaminoheptanedioate + 2-Oxoglutarate <=> N-Succinyl-2-L-amino-6-oxoheptanedioate + L-Glutamate (R04475, EC 2.6.1.17). Catalysed by acetylornithine/N-succinyldiaminopimelate aminotransferase: argD (AS4_16950); N-succinyldiaminopimelate aminotransferase: AS4_19000.
7) N-Succinyl-LL-2,6-diaminoheptanedioate => LL-2,6-Diaminoheptanedioate. N-Succinyl-LL-2,6-diaminoheptanedioate + H2O <=> Succinate + LL-2,6-Diaminoheptanedioate (R02734, EC 3.5.1.18). Catalysed by succinyl-diaminopimelate desuccinylase: dapE (AS4_36150).
8) LL-2,6-Diaminoheptanedioate <=> meso-2,6-Diaminoheptanedioate (R02735, EC 5.1.1.7). Catalysed by diaminopimelate epimerase: dapF (AS4_10860).
9) meso-2,6-Diaminoheptanedioate => L-Lysine. meso-2,6-Diaminoheptanedioate <=> L-Lysine + CO2 (R00451, EC 4.1.1.20). Catalysed by diaminopimelate decarboxylase: lysA (AS4_10850).

## Histidine biosynthesis, PRPP => histidine (module M00026, complete in this genome)
1) 5-Phospho-alpha-D-ribose 1-diphosphate => 1-(5-Phospho-D-ribosyl)-ATP. 1-(5-Phospho-D-ribosyl)-ATP + Diphosphate <=> ATP + 5-Phospho-alpha-D-ribose 1-diphosphate (R01071, EC 2.4.2.17). Catalysed by ATP phosphoribosyltransferase: hisG (AS4_35740); ATP phosphoribosyltransferase regulatory subunit: hisZ (AS4_18160).
2) 1-(5-Phospho-D-ribosyl)-ATP => Phosphoribosyl-AMP. 1-(5-Phospho-D-ribosyl)-ATP + H2O <=> Phosphoribosyl-AMP + Diphosphate (R04035, EC 3.6.1.31). Catalysed by phosphoribosyl-AMP cyclohydrolase / phosphoribosyl-ATP pyrophosphohydrolase: hisIE (AS4_40170).
3) Phosphoribosyl-AMP => 5-(5-Phospho-D-ribosylaminoformimino)-1-(5-phosphoribosyl)-imidazole-4-carboxamide. Phosphoribosyl-AMP + H2O <=> 5-(5-Phospho-D-ribosylaminoformimino)-1-(5-phosphoribosyl)-imidazole-4-carboxamide (R04037, EC 3.5.4.19). Catalysed by phosphoribosyl-AMP cyclohydrolase / phosphoribosyl-ATP pyrophosphohydrolase: hisIE.
4) 5-(5-Phospho-D-ribosylaminoformimino)-1-(5-phosphoribosyl)-imidazole-4-carboxamide <=> N-(5'-Phospho-D-1'-ribulosylformimino)-5-amino-1-(5''-phospho-D-ribosyl)-4-imidazolecarboxamide (R04640, EC 5.3.1.16). Catalysed by phosphoribosylformimino-5-aminoimidazole carboxamide ribotide isomerase: hisA (AS4_40870).
5) N-(5'-Phospho-D-1'-ribulosylformimino)-5-amino-1-(5''-phospho-D-ribosyl)-4-imidazolecarboxamide => D-erythro-1-(Imidazol-4-yl)glycerol 3-phosphate. N-(5'-Phospho-D-1'-ribulosylformimino)-5-amino-1-(5''-phospho-D-ribosyl)-4-imidazolecarboxamide + L-Glutamine <=> D-erythro-1-(Imidazol-4-yl)glycerol 3-phosphate + 1-(5'-Phosphoribosyl)-5-amino-4-imidazolecarboxamide + L-Glutamate (R04558, EC 4.3.2.10). Catalysed by imidazole glycerol-phosphate synthase subunit HisF: hisF (AS4_40930); imidazole glycerol-phosphate synthase subunit HisH: hisH (AS4_40830).
6) D-erythro-1-(Imidazol-4-yl)glycerol 3-phosphate => 3-(Imidazol-4-yl)-2-oxopropyl phosphate. D-erythro-1-(Imidazol-4-yl)glycerol 3-phosphate <=> 3-(Imidazol-4-yl)-2-oxopropyl phosphate + H2O (R03457, EC 4.2.1.19). Catalysed by imidazoleglycerol-phosphate dehydratase: hisB (AS4_40820).
7) 3-(Imidazol-4-yl)-2-oxopropyl phosphate => L-Histidinol phosphate. L-Histidinol phosphate + 2-Oxoglutarate <=> 3-(Imidazol-4-yl)-2-oxopropyl phosphate + L-Glutamate (R03243, EC 2.6.1.9). Catalysed by histidinol-phosphate aminotransferase: hisC (AS4_35710).
8) L-Histidinol phosphate => L-Histidinol. L-Histidinol phosphate + H2O <=> L-Histidinol + Orthophosphate (R03013, EC 3.1.3.15). Catalysed by histidinol-phosphatase: AS4_04400.
9) L-Histidinol => L-Histidinal. L-Histidinol + NAD+ <=> L-Histidinal + NADH + H+ (R03012, EC 1.1.1.23). Catalysed by histidinol dehydrogenase: hisD (AS4_35720).
10) L-Histidinal => L-Histidine. L-Histidinal + H2O + NAD+ <=> L-Histidine + NADH + H+ (R01163, EC 1.1.1.23). Catalysed by histidinol dehydrogenase: hisD.

## Shikimate pathway, phosphoenolpyruvate + erythrose-4P => chorismate (module M00022, complete in this genome)
1) Phosphoenolpyruvate + D-Erythrose 4-phosphate => 2-Dehydro-3-deoxy-D-arabino-heptonate 7-phosphate. Phosphoenolpyruvate + D-Erythrose 4-phosphate + H2O <=> 2-Dehydro-3-deoxy-D-arabino-heptonate 7-phosphate + Orthophosphate (R01826, EC 2.5.1.54). Catalysed by 3-deoxy-7-phosphoheptulonate synthase: aroF (AS4_22850), aroF (AS4_24220).
2) 2-Dehydro-3-deoxy-D-arabino-heptonate 7-phosphate => 3-Dehydroquinate. 2-Dehydro-3-deoxy-D-arabino-heptonate 7-phosphate <=> 3-Dehydroquinate + Orthophosphate (R03083, EC 4.2.3.4). Catalysed by 3-dehydroquinate synthase: aroB (AS4_40360).
3) 3-Dehydroquinate => 3-Dehydroshikimate. 3-Dehydroquinate <=> 3-Dehydroshikimate + H2O (R03084, EC 4.2.1.10). Catalysed by 3-dehydroquinate dehydratase I: aroD (AS4_11890); 3-dehydroquinate dehydratase II: aroQ (AS4_24110).
4) 3-Dehydroshikimate => Shikimate. Shikimate + NADP+ <=> 3-Dehydroshikimate + NADPH + H+ (R02413, EC 1.1.1.25). Catalysed by shikimate dehydrogenase: aroE (AS4_39490).
5) Shikimate => Shikimate 3-phosphate. ATP + Shikimate <=> ADP + Shikimate 3-phosphate (R02412, EC 2.7.1.71). Catalysed by shikimate kinase: aroK (AS4_40370).
6) Shikimate 3-phosphate => 5-O-(1-Carboxyvinyl)-3-phosphoshikimate. Phosphoenolpyruvate + Shikimate 3-phosphate <=> Orthophosphate + 5-O-(1-Carboxyvinyl)-3-phosphoshikimate (R03460, EC 2.5.1.19). Catalysed by cyclohexadieny/prephenate dehydrogenase / 3-phosphoshikimate 1-carboxyvinyltransferase: aroA (AS4_27080).
7) 5-O-(1-Carboxyvinyl)-3-phosphoshikimate => Chorismate. 5-O-(1-Carboxyvinyl)-3-phosphoshikimate <=> Chorismate + Orthophosphate (R01714, EC 4.2.3.5). Catalysed by chorismate synthase: aroC (AS4_22530).

## Tryptophan biosynthesis, chorismate => tryptophan (module M00023, complete in this genome)
1) Chorismate => Anthranilate. Chorismate + Ammonia <=> Anthranilate + Pyruvate + H2O (R00985, EC 4.1.3.27). Catalysed by anthranilate synthase component I: trpE (AS4_02410); anthranilate synthase component II: trpG (AS4_29040). Alternatively: Chorismate + L-Glutamine <=> Anthranilate + Pyruvate + L-Glutamate (R00986, EC 4.1.3.27). Catalysed by anthranilate synthase component I: trpE; anthranilate synthase component II: trpG.
2) Anthranilate => N-(5-Phospho-D-ribosyl)anthranilate. N-(5-Phospho-D-ribosyl)anthranilate + Diphosphate <=> Anthranilate + 5-Phospho-alpha-D-ribose 1-diphosphate (R01073, EC 2.4.2.18). Catalysed by anthranilate phosphoribosyltransferase: trpD (AS4_29050).
3) N-(5-Phospho-D-ribosyl)anthranilate <=> 1-(2-Carboxyphenylamino)-1-deoxy-D-ribulose 5-phosphate (R03509, EC 5.3.1.24). Catalysed by phosphoribosylanthranilate isomerase: trpF (AS4_37680).
4) 1-(2-Carboxyphenylamino)-1-deoxy-D-ribulose 5-phosphate => Indoleglycerol phosphate. 1-(2-Carboxyphenylamino)-1-deoxy-D-ribulose 5-phosphate <=> Indoleglycerol phosphate + CO2 + H2O (R03508, EC 4.1.1.48). Catalysed by indole-3-glycerol phosphate synthase: trpC (AS4_29060).
5) Indoleglycerol phosphate => L-Tryptophan. L-Serine + Indoleglycerol phosphate <=> L-Tryptophan + D-Glyceraldehyde 3-phosphate + H2O (R02722, EC 4.2.1.20). Catalysed by tryptophan synthase alpha chain: trpA (AS4_36670); tryptophan synthase beta chain: trpB (AS4_25140), trpB (AS4_37670).

## Ornithine biosynthesis, glutamate => ornithine (module M00028, complete in this genome)
1) L-Glutamate => N-Acetyl-L-glutamate. Acetyl-CoA + L-Glutamate <=> CoA + N-Acetyl-L-glutamate (R00259, EC 2.3.1.1). Catalysed by glutamate N-acetyltransferase / amino-acid N-acetyltransferase: argJ (AS4_36500); amino-acid N-acetyltransferase: argA (AS4_42890).
2) N-Acetyl-L-glutamate => N-Acetyl-L-glutamate 5-phosphate. ATP + N-Acetyl-L-glutamate <=> ADP + N-Acetyl-L-glutamate 5-phosphate (R02649, EC 2.7.2.8). Catalysed by acetylglutamate kinase: argB (AS4_09020).
3) N-Acetyl-L-glutamate 5-phosphate => N-Acetyl-L-glutamate 5-semialdehyde. N-Acetyl-L-glutamate 5-semialdehyde + Orthophosphate + NADP+ <=> N-Acetyl-L-glutamate 5-phosphate + NADPH + H+ (R03443, EC 1.2.1.38). Catalysed by N-acetyl-gamma-glutamyl-phosphate reductase: argC (AS4_20020).
4) N-Acetyl-L-glutamate 5-semialdehyde => N-Acetylornithine. N-Acetylornithine + 2-Oxoglutarate <=> N-Acetyl-L-glutamate 5-semialdehyde + L-Glutamate (R02283, EC 2.6.1.11). Catalysed by acetylornithine/N-succinyldiaminopimelate aminotransferase: argD.
5) N-Acetylornithine => L-Ornithine. N-Acetylornithine + H2O <=> Acetate + L-Ornithine (R00669, EC 3.5.1.16). Catalysed by acetylornithine deacetylase: argE (AS4_22260). Alternatively: N-Acetylornithine + L-Glutamate <=> L-Ornithine + N-Acetyl-L-glutamate (R02282, EC 2.3.1.35). Catalysed by glutamate N-acetyltransferase / amino-acid N-acetyltransferase: argJ.

## Threonine biosynthesis, aspartate => homoserine => threonine (module M00018, complete in this genome)
1) L-Aspartate => 4-Phospho-L-aspartate. Reaction R00480 (lysC), as in step 1 of module M00016.
2) 4-Phospho-L-aspartate => L-Aspartate 4-semialdehyde. Reaction R02291 (asd), as in step 2 of module M00016.
3) L-Aspartate 4-semialdehyde => L-Homoserine. L-Homoserine + NAD+ <=> L-Aspartate 4-semialdehyde + NADH + H+ (R01773, EC 1.1.1.3). Catalysed by homoserine dehydrogenase: hom (AS4_02930). Alternatively: L-Homoserine + NADP+ <=> L-Aspartate 4-semialdehyde + NADPH + H+ (R01775, EC 1.1.1.3). Catalysed by homoserine dehydrogenase: hom.
4) L-Homoserine => O-Phospho-L-homoserine. ATP + L-Homoserine <=> ADP + O-Phospho-L-homoserine (R01771, EC 2.7.1.39). Catalysed by phosphoserine / homoserine phosphotransferase: thrH (AS4_32760); homoserine kinase type II: thrB (AS4_40920).
5) O-Phospho-L-homoserine => L-Threonine. O-Phospho-L-homoserine + H2O <=> L-Threonine + Orthophosphate (R01466, EC 4.2.3.1). Catalysed by threonine synthase: thrC (AS4_02920).

## Pentose phosphate pathway, non-oxidative phase, fructose-6P => ribose-5P (module M00007, complete in this genome)
1) D-Fructose 6-phosphate + D-Glyceraldehyde 3-phosphate <=> D-Erythrose 4-phosphate + D-Xylulose 5-phosphate (R01067, EC 2.2.1.1). Catalysed by transketolase: tkt (AS4_25790).
2) D-Erythrose 4-phosphate + D-Fructose 6-phosphate <=> Sedoheptulose 7-phosphate + D-Glyceraldehyde 3-phosphate. Sedoheptulose 7-phosphate + D-Glyceraldehyde 3-phosphate <=> D-Erythrose 4-phosphate + D-Fructose 6-phosphate (R08575, EC 2.2.1.2). Catalysed by transaldolase: tal (AS4_24890).
3) Sedoheptulose 7-phosphate + D-Glyceraldehyde 3-phosphate <=> D-Ribose 5-phosphate + D-Xylulose 5-phosphate (R01641, EC 2.2.1.1). Catalysed by transketolase: tkt.
4) D-Xylulose 5-phosphate <=> D-Ribulose 5-phosphate. D-Ribulose 5-phosphate <=> D-Xylulose 5-phosphate (R01529, EC 5.1.3.1). Catalysed by ribulose-phosphate 3-epimerase: rpe (AS4_35530).
5) D-Ribulose 5-phosphate <=> D-Ribose 5-phosphate. D-Ribose 5-phosphate <=> D-Ribulose 5-phosphate (R01056, EC 5.3.1.6). Catalysed by ribose 5-phosphate isomerase A: rpiA (AS4_19960).

## Serine biosynthesis, glycerate-3P => serine (module M00020, complete in this genome)
1) 3-Phospho-D-glycerate <=> 3-Phosphonooxypyruvate. 3-Phospho-D-glycerate + NAD+ <=> 3-Phosphonooxypyruvate + NADH + H+ (R01513, EC 1.1.1.95). Catalysed by D-3-phosphoglycerate dehydrogenase / 2-oxoglutarate reductase: serA (AS4_03600).
2) 3-Phosphonooxypyruvate <=> O-Phospho-L-serine. O-Phospho-L-serine + 2-Oxoglutarate <=> 3-Phosphonooxypyruvate + L-Glutamate (R04173, EC 2.6.1.52). Catalysed by phosphoserine aminotransferase: serC (AS4_27440).
3) O-Phospho-L-serine => L-Serine. O-Phospho-L-serine + H2O <=> L-Serine + Orthophosphate (R00582, EC 3.1.3.3). Catalysed by phosphoserine phosphatase: serB (AS4_00980); phosphoserine / homoserine phosphotransferase: thrH.

## Phenylalanine biosynthesis, chorismate => phenylpyruvate => phenylalanine (module M00024, complete in this genome)
1) Chorismate <=> Prephenate (R01715, EC 5.4.99.5). Catalysed by chorismate mutase / prephenate dehydratase: pheA (AS4_27090).
2) Prephenate => Phenylpyruvate. Prephenate <=> Phenylpyruvate + H2O + CO2 (R01373, EC 4.2.1.51). Catalysed by chorismate mutase / prephenate dehydratase: pheA.
3) Phenylpyruvate => L-Phenylalanine. L-Phenylalanine + 2-Oxoglutarate <=> Phenylpyruvate + L-Glutamate (R00694, EC 2.6.1.1, 2.6.1.57, 2.6.1.9). Catalysed by aspartate aminotransferase: aspB (AS4_16670); histidinol-phosphate aminotransferase: hisC; aromatic-amino-acid transaminase: tyrB (AS4_21370).

## Tyrosine biosynthesis, chorismate => arogenate => tyrosine (module M00040, complete in this genome)
1) Chorismate => Prephenate. Reaction R01715 (pheA), as in step 1 of module M00024.
2) Prephenate => L-Arogenate. Oxaloacetate + L-Arogenate <=> L-Aspartate + Prephenate (R01731, EC 2.6.1.57). Catalysed by aromatic-amino-acid transaminase: tyrB.
3) L-Arogenate => L-Tyrosine. L-Arogenate + NAD+ <=> L-Tyrosine + CO2 + NADH + H+ (R00732, EC 1.3.1.43). Catalysed by cyclohexadieny/prephenate dehydrogenase / 3-phosphoshikimate 1-carboxyvinyltransferase: aroA.

## Citrate cycle, first carbon oxidation, oxaloacetate => 2-oxoglutarate (module M00010, complete in this genome)
1) Oxaloacetate + Acetyl-CoA => Citrate. Citrate + CoA <=> Acetyl-CoA + H2O + Oxaloacetate (R00351, EC 2.3.3.1, 2.3.3.5). Catalysed by citrate synthase: gltA (AS4_32160); 2-methylcitrate synthase: prpC (AS4_20230).
2) Citrate => Isocitrate. Citrate <=> cis-Aconitate + H2O (R01325, EC 4.2.1.3). Catalysed by aconitate hydratase: acnA (AS4_05720); aconitate hydratase 2 / 2-methylisocitrate dehydratase: acnB (AS4_19240). Then: Isocitrate <=> cis-Aconitate + H2O (R01900, EC 4.2.1.3). Catalysed by aconitate hydratase: acnA; aconitate hydratase 2 / 2-methylisocitrate dehydratase: acnB. Alternatively: Citrate <=> Isocitrate (R01324, EC 4.2.1.3). Catalysed by aconitate hydratase: acnA; aconitate hydratase 2 / 2-methylisocitrate dehydratase: acnB.
3) Isocitrate => 2-Oxoglutarate. Isocitrate + NADP+ <=> Oxalosuccinate + NADPH + H+ (R01899, EC 1.1.1.42). Catalysed by isocitrate dehydrogenase: icd (AS4_30710), idh (AS4_30740). Then: Oxalosuccinate <=> 2-Oxoglutarate + CO2 (R00268, EC 1.1.1.42). Catalysed by isocitrate dehydrogenase: icd, idh. Alternatively: Isocitrate + NADP+ <=> 2-Oxoglutarate + CO2 + NADPH + H+ (R00267, EC 1.1.1.42). Catalysed by isocitrate dehydrogenase: icd, idh.

## Proline biosynthesis, glutamate => proline (module M00015, complete in this genome)
1) L-Glutamate => L-Glutamyl 5-phosphate. ATP + L-Glutamate <=> ADP + L-Glutamyl 5-phosphate (R00239, EC 2.7.2.11). Catalysed by glutamate 5-kinase: proB (AS4_13480).
2) L-Glutamyl 5-phosphate => L-Glutamate 5-semialdehyde. L-Glutamate 5-semialdehyde + Orthophosphate + NADP+ <=> L-Glutamyl 5-phosphate + NADPH + H+ (R03313, EC 1.2.1.41). Catalysed by glutamate-5-semialdehyde dehydrogenase: proA (AS4_05620).
3) L-Glutamate 5-semialdehyde => (S)-1-Pyrroline-5-carboxylate. L-Glutamate 5-semialdehyde <=> (S)-1-Pyrroline-5-carboxylate + H2O (R03314). Non-enzymatic.
4) (S)-1-Pyrroline-5-carboxylate => L-Proline. L-Proline + NADP+ <=> (S)-1-Pyrroline-5-carboxylate + NADPH + H+ (R01251, EC 1.5.1.2). Catalysed by pyrroline-5-carboxylate reductase: proC (AS4_07280).

## Arginine biosynthesis, ornithine => arginine (module M00844, complete in this genome)
1) Carbamoyl phosphate + L-Ornithine => L-Citrulline. Carbamoyl phosphate + L-Ornithine <=> Orthophosphate + L-Citrulline (R01398, EC 2.1.3.3). Catalysed by ornithine carbamoyltransferase: argF (AS4_20200).
2) L-Citrulline + L-Aspartate => N-(L-Arginino)succinate. ATP + L-Citrulline + L-Aspartate <=> AMP + Diphosphate + N-(L-Arginino)succinate (R01954, EC 6.3.4.5). Catalysed by argininosuccinate synthase: argG (AS4_30670).
3) N-(L-Arginino)succinate => L-Arginine + Fumarate. N-(L-Arginino)succinate <=> Fumarate + L-Arginine (R01086, EC 4.3.2.1). Catalysed by argininosuccinate lyase: argH (AS4_02270).

## Cysteine biosynthesis, serine => cysteine (module M00021, complete in this genome)
1) L-Serine => O-Acetyl-L-serine. L-Serine + Acetyl-CoA <=> O-Acetyl-L-serine + CoA (R00586, EC 2.3.1.30). Catalysed by serine O-acetyltransferase: AS4_18280, cysE (AS4_26830).
2) O-Acetyl-L-serine + Hydrogen sulfide => L-Cysteine. O-Acetyl-L-serine + Hydrogen sulfide <=> L-Cysteine + Acetate (R00897, EC 2.5.1.47). Catalysed by cysteine synthase: cysK (AS4_23280).

## Methionine biosynthesis, aspartate => homoserine => methionine (module M00017, partly present)
1) L-Aspartate => 4-Phospho-L-aspartate. Reaction R00480 (lysC), as in step 1 of module M00016.
2) 4-Phospho-L-aspartate => L-Aspartate 4-semialdehyde. Reaction R02291 (asd), as in step 2 of module M00016.
3) L-Aspartate 4-semialdehyde => L-Homoserine. Reaction R01773 (hom), as in step 3 of module M00018. Alternatively: Reaction R01775 (hom), as in step 3 of module M00018.
4) L-Homoserine => O-Succinyl-L-homoserine. Succinyl-CoA + L-Homoserine <=> CoA + O-Succinyl-L-homoserine (R01777, EC 2.3.1.46). Catalysed by homoserine O-acetyltransferase/O-succinyltransferase: metX (AS4_05450).
5) O-Succinyl-L-homoserine => L-Cystathionine. Reaction R03260. No gene is listed for this step.
6) From the product of step 3: L-Homoserine => O-Phospho-L-homoserine. Reaction R01771 (thrH, thrB), as in step 4 of module M00018.
7) O-Phospho-L-homoserine => L-Cystathionine. Reaction R13363. No gene is listed for this step.
8) L-Cystathionine => L-Homocysteine. L-Cystathionine + H2O <=> L-Homocysteine + Ammonia + Pyruvate (R01286, EC 4.4.1.13). Catalysed by cysteine-S-conjugate beta-lyase: metC (AS4_21600), metC (AS4_39190).
9) L-Homocysteine => L-Methionine. 5-Methyltetrahydrofolate + L-Homocysteine <=> Tetrahydrofolate + L-Methionine (R00946, EC 2.1.1.13). Catalysed by 5-methyltetrahydrofolate--homocysteine methyltransferase: metH (AS4_08760). Alternatively: 5-Methyltetrahydropteroyltri-L-glutamate + L-Homocysteine <=> Tetrahydropteroyltri-L-glutamate + L-Methionine (R04405, EC 2.1.1.14). Catalysed by 5-methyltetrahydropteroyltriglutamate--homocysteine methyltransferase: metE (AS4_08180).

## Glycolysis, core module involving three-carbon compounds (module M00002, partly present)
1) Glycerone phosphate <=> D-Glyceraldehyde 3-phosphate. D-Glyceraldehyde 3-phosphate <=> Glycerone phosphate (R01015, EC 5.3.1.1). Catalysed by triosephosphate isomerase (TIM): tpiA (AS4_03170).
2) D-Glyceraldehyde 3-phosphate <=> 3-Phospho-D-glyceroyl phosphate. D-Glyceraldehyde 3-phosphate + Orthophosphate + NAD+ <=> 3-Phospho-D-glyceroyl phosphate + NADH + H+ (R01061, EC 1.2.1.12). Catalysed by glyceraldehyde 3-phosphate dehydrogenase (phosphorylating): gap (AS4_16760), epd (AS4_18070).
3) 3-Phospho-D-glyceroyl phosphate <=> 3-Phospho-D-glycerate. ATP + 3-Phospho-D-glycerate <=> ADP + 3-Phospho-D-glyceroyl phosphate (R01512, EC 2.7.2.3). Catalysed by phosphoglycerate kinase: pgk (AS4_20340).
4) 3-Phospho-D-glycerate <=> 2-Phospho-D-glycerate. 2-Phospho-D-glycerate <=> 3-Phospho-D-glycerate (R01518, EC 5.4.2.12). Catalysed by 2,3-bisphosphoglycerate-independent phosphoglycerate mutase: gpmI (AS4_02840).
5) 2-Phospho-D-glycerate <=> Phosphoenolpyruvate. 2-Phospho-D-glycerate <=> Phosphoenolpyruvate + H2O (R00658, EC 4.2.1.11). Catalysed by enolase 1/2/3: eno (AS4_23520).
6) Phosphoenolpyruvate => Pyruvate. Reaction R00200. No gene is listed for this step.

## Tyrosine biosynthesis, chorismate => HPP => tyrosine (module M00025, partly present)
1) Chorismate => Prephenate. Reaction R01715 (pheA), as in step 1 of module M00024.
2) Prephenate => 3-(4-Hydroxyphenyl)pyruvate. Prephenate + NAD+ <=> 3-(4-Hydroxyphenyl)pyruvate + CO2 + NADH + H+ (R01728, EC 1.3.1.12). Catalysed by cyclohexadieny/prephenate dehydrogenase / 3-phosphoshikimate 1-carboxyvinyltransferase: aroA.
3) 3-(4-Hydroxyphenyl)pyruvate => L-Tyrosine. L-Tyrosine + 2-Oxoglutarate <=> 3-(4-Hydroxyphenyl)pyruvate + L-Glutamate (R00734, EC 2.6.1.1, 2.6.1.57, 2.6.1.9). Catalysed by aspartate aminotransferase: aspB; histidinol-phosphate aminotransferase: hisC; aromatic-amino-acid transaminase: tyrB.

## Isoleucine biosynthesis, pyruvate => 2-oxobutanoate (module M00535, partly present)
1) Pyruvate => (R)-2-Methylmalate. Reaction R07399. No gene is listed for this step.
2) (R)-2-Methylmalate => 2-Methylmaleate. (R)-2-Methylmalate <=> 2-Methylmaleate + H2O (R03896, EC 4.2.1.35). Catalysed by 3-isopropylmalate/(R)-2-methylmalate dehydratase large subunit: leuC (AS4_04450); 3-isopropylmalate/(R)-2-methylmalate dehydratase small subunit: leuD (AS4_04460).
3) 2-Methylmaleate => D-erythro-3-Methylmalate. 2-Methylmaleate + H2O <=> D-erythro-3-Methylmalate (R03898, EC 4.2.1.35). Catalysed by 3-isopropylmalate/(R)-2-methylmalate dehydratase large subunit: leuC; 3-isopropylmalate/(R)-2-methylmalate dehydratase small subunit: leuD.
4) D-erythro-3-Methylmalate => 2-Oxobutanoate. 2-Oxobutanoate + CO2 + NADH + H+ <=> D-erythro-3-Methylmalate + NAD+ (R00994, EC 1.1.1.85). Catalysed by 3-isopropylmalate dehydrogenase: leuB (AS4_04480).

## Further reactions
N-Acetyl-L-citrulline => L-Citrulline. N-Acetyl-L-citrulline + H2O <=> Acetate + L-Citrulline (R09107, EC 3.5.1.16). Catalysed by acetylornithine deacetylase: argE.
L-Threonine => 2-Oxobutanoate. L-Threonine <=> 2-Oxobutanoate + Ammonia (R00996, EC 4.3.1.19). Catalysed by threonine dehydratase: ilvA (AS4_19950); L-serine/L-threonine ammonia-lyase: AS4_37260.
L-Methionine => S-Adenosyl-L-methionine. Orthophosphate + Diphosphate + S-Adenosyl-L-methionine <=> ATP + L-Methionine + H2O (R00177, EC 2.5.1.6). Catalysed by S-adenosylmethionine synthetase: metK (AS4_25800).
S-Adenosyl-L-homocysteine => S-Ribosyl-L-homocysteine. S-Adenosyl-L-homocysteine + H2O <=> S-Ribosyl-L-homocysteine + Adenine (R00194, EC 3.2.2.9). Catalysed by adenosylhomocysteine nucleosidase: AS4_36340, AS4_42960.
D-Fructose 1,6-bisphosphate <=> D-Glyceraldehyde 3-phosphate. D-Fructose 1,6-bisphosphate <=> Glycerone phosphate + D-Glyceraldehyde 3-phosphate (R01068, EC 4.1.2.13). Catalysed by fructose-bisphosphate aldolase, class II: fda (AS4_20360).
L-Arogenate => L-Phenylalanine. L-Arogenate <=> L-Phenylalanine + H2O + CO2 (R00691, EC 4.2.1.51). Catalysed by chorismate mutase / prephenate dehydratase: pheA.
D-Ribose 5-phosphate => 5-Phospho-alpha-D-ribose 1-diphosphate. ATP + D-Ribose 5-phosphate <=> AMP + 5-Phospho-alpha-D-ribose 1-diphosphate (R01049, EC 2.7.6.1). Catalysed by ribose-phosphate pyrophosphokinase: AS4_09260, prs (AS4_10340).
L-Aspartate 4-semialdehyde => L-2,4-Diaminobutanoate. L-Glutamate + L-Aspartate 4-semialdehyde <=> 2-Oxoglutarate + L-2,4-Diaminobutanoate (R06977, EC 2.6.1.76). Catalysed by diaminobutyrate-2-oxoglutarate transaminase: dat (AS4_14370).
3-Methyl-2-oxobutanoic acid => alpha-Isopropylmalate. alpha-Isopropylmalate + CoA <=> Acetyl-CoA + 3-Methyl-2-oxobutanoic acid + H2O (R01213, EC 2.3.3.13). Catalysed by 2-isopropylmalate synthase: leuA (AS4_05460).
alpha-Isopropylmalate => (2R,3S)-3-Isopropylmalate. (2R,3S)-3-Isopropylmalate <=> alpha-Isopropylmalate (R10170, EC 4.2.1.33). Catalysed by 3-isopropylmalate/(R)-2-methylmalate dehydratase large subunit: leuC; 3-isopropylmalate/(R)-2-methylmalate dehydratase small subunit: leuD.
(2R,3S)-3-Isopropylmalate => 4-Methyl-2-oxopentanoate. (2R,3S)-3-Isopropylmalate + NAD+ <=> 4-Methyl-2-oxopentanoate + CO2 + NADH + H+ (R10052, EC 1.1.1.85). Catalysed by 3-isopropylmalate dehydrogenase: leuB.
L-Aspartate <=> Oxaloacetate. L-Aspartate + 2-Oxoglutarate <=> Oxaloacetate + L-Glutamate (R00355, EC 2.6.1.1). Catalysed by aspartate aminotransferase: aspB.
L-Aspartate => L-Alanine. L-Aspartate <=> L-Alanine + CO2 (R00397, EC 4.1.1.12). Catalysed by aspartate 4-decarboxylase: AS4_34620.
L-Glutamate => L-Glutamine. ATP + L-Glutamate + Ammonia <=> ADP + Orthophosphate + L-Glutamine (R00253, EC 6.3.1.2). Catalysed by glutamine synthetase: glnA (AS4_28450).
L-Glutamine => L-Glutamate. 2 L-Glutamate + NADP+ <=> L-Glutamine + 2-Oxoglutarate + NADPH + H+ (R00114, EC 1.4.1.13). Catalysed by glutamate synthase (NADPH) large chain: gltB (AS4_40330); glutamate synthase (NADPH) small chain: gltD (AS4_40320).
Glycine <=> L-Serine. 5,10-Methylenetetrahydrofolate + Glycine + H2O <=> Tetrahydrofolate + L-Serine (R00945, EC 2.1.2.1). Catalysed by glycine hydroxymethyltransferase: glyA (AS4_13000).
L-Serine => Pyruvate. L-Serine <=> Pyruvate + Ammonia (R00220, EC 4.3.1.17, 4.3.1.19). Catalysed by threonine dehydratase: ilvA; L-serine/L-threonine ammonia-lyase: AS4_37260.
2-Oxoglutarate <=> L-Glutamate. L-Alanine + 2-Oxoglutarate <=> Pyruvate + L-Glutamate (R00258, EC 2.6.1.2). Catalysed by alanine-synthesizing transaminase: AS4_18920.
(S)-1-Pyrroline-5-carboxylate => L-Proline. L-Proline + NAD+ <=> (S)-1-Pyrroline-5-carboxylate + NADH + H+ (R01248, EC 1.5.1.2). Catalysed by pyrroline-5-carboxylate reductase: proC.
O-Phospho-L-serine => L-Cysteine. O-Phospho-L-serine + Hydrogen sulfide <=> L-Cysteine + Orthophosphate (R07274, EC 2.5.1.47). Catalysed by cysteine synthase: cysK.
O-Acetyl-L-serine => S-Sulfo-L-cysteine. O-Acetyl-L-serine + Thiosulfate <=> S-Sulfo-L-cysteine + Acetate (R03132, EC 2.5.1.144). Catalysed by S-sulfo-L-cysteine synthase (O-acetyl-L-serine-dependent): cysM (AS4_37940).
L-Histidinol => L-Histidine. L-Histidinol + 2 NAD+ + H2O <=> L-Histidine + 2 NADH + 2 H+ (R01158, EC 1.1.1.23). Catalysed by histidinol dehydrogenase: hisD.
L-Leucine <=> 4-Methyl-2-oxopentanoate. L-Leucine + 2-Oxoglutarate <=> 4-Methyl-2-oxopentanoate + L-Glutamate (R01090, EC 2.6.1.42). Catalysed by branched-chain amino acid aminotransferase: ilvE.

## Modules complete in this genome
Valine/isoleucine biosynthesis, pyruvate => valine / 2-oxobutanoate => isoleucine (M00019)
Serine biosynthesis, glycerate-3P => serine (M00020)
Cysteine biosynthesis, serine => cysteine (M00021)
Shikimate pathway, phosphoenolpyruvate + erythrose-4P => chorismate (M00022)
Tryptophan biosynthesis, chorismate => tryptophan (M00023)
Phenylalanine biosynthesis, chorismate => phenylpyruvate => phenylalanine (M00024)
Histidine biosynthesis, PRPP => histidine (M00026)
Ornithine biosynthesis, glutamate => ornithine (M00028)
Tyrosine biosynthesis, chorismate => arogenate => tyrosine (M00040)
Citrate cycle, first carbon oxidation, oxaloacetate => 2-oxoglutarate (M00010)
PRPP biosynthesis, ribose-5P => PRPP (M00005)
Pentose phosphate pathway, non-oxidative phase, fructose-6P => ribose-5P (M00007)
Proline biosynthesis, glutamate => proline (M00015)
Lysine biosynthesis, succinyl-DAP pathway, aspartate => lysine (M00016)
Threonine biosynthesis, aspartate => homoserine => threonine (M00018)
Isoleucine biosynthesis, threonine => 2-oxobutanoate => isoleucine (M00570)
Leucine biosynthesis, 2-oxoisovalerate => 2-oxoisocaproate (M00432)
Arginine biosynthesis, ornithine => arginine (M00844)
